One subsystem of Path2Models BMID000000141937, a genome-scale metabolic model of Campylobacter curvus (strain 525.92): 4 reactions and 5 genes.
The model assigns no subsystems; reactions are grouped by the KEGG pathway of their KEGG reaction, so a group may be only a fragment of its pathway. Arrows are two-way because the pipeline did not curate directions.

1. L-cysteinylglycine dipeptidase, EC 3.4.11.1, 3.4.11.2, 3.4.11.23, 3.4.13.-, 3.4.13.18, 3.4.13.3
   H2O + L-cysteinylglycine <=> glycine + L-cysteine zwitterion  (intracellular)
   Genes: CCV52592_1317 or CCV52592_0116

2. R04951, EC 3.4.11.1, 3.4.11.2, 3.4.11.23, 3.4.13.-
   H2O + R-S-Cysteinylglycine <=> S-alkyl-L-cysteine + glycine  (intracellular)
   Genes: CCV52592_1317 or CCV52592_0116

3. gamma-L-glutamyl-L-cysteinyl-glycine:spermidine ligase (ADP-forming), EC 6.3.1.8, 6.3.1.9
   H(+) + glutathionylspermidinium(2+) + ADP + phosphate <=> spermidine(3+) + ATP + glutathione  (intracellular)
   Genes: CCV52592_1541 or MetaCyc_GJ9P_191_MONOMER or MetaCyc_GJ9P_1542_MONOMER

4. gamma-L-glutamyl-L-cysteinyl-glycine:spermidine amidase, EC 3.5.1.-, 3.5.1.78
   spermidine(3+) + glutathione <=> glutathionylspermidinium(2+) + H2O  (intracellular)
   Genes: CCV52592_1541

Subsystem: Glutathione metabolism